Path2Models BMID000000140646: Retinol metabolism
Organism: Erwinia amylovora (strain ATCC 49946 / CCPPB 0273 / Ea273 / 27-3)
3 reactions and 3 genes.
The model assigns no subsystems; reactions are grouped by the KEGG pathway of their KEGG reaction, so a group may be only a fragment of its pathway. Arrows are two-way because the pipeline did not curate directions.

reaction | equation | compartment | EC | gene rule | PMID
MNXR4592_i: retinol:NAD+ oxidoreductase | H(+) + NADH(2-) + retinal <-> all-trans-retinol + NAD(+) | intracellular | 1.1.1.1, 1.1.1.105 | EAM_1064 or EAM_2212 | -
MNXR4593_i: retinol: NADP+ oxidoreductase | H(+) + retinal + NADPH <-> all-trans-retinol + NADP(+) | intracellular | 1.1.1.-, 1.1.1.105, 1.1.1.300 | EAM_1064 or EAM_2212 | -
MNXR6164_i: retinyl-palmitate palmitohydrolase | H2O + all-trans-retinyl palmitate <-> H(+) + palmitate + all-trans-retinol | intracellular | 3.1.1.-, 3.1.1.1, 3.1.1.13, 3.1.1.21, 3.1.1.3, 3.1.1.64 | MetaCyc_GJAV_3356_MONOMER | -